Dietary fiber binding in Homo sapiens
Subsystem of blankName (kaist-sbml/BtaSBML2964), a genome-scale metabolic model of Homo sapiens. It holds 12 reactions.

1. Binding of Betaglucans with Glycocholate (MAR06867)
   glycocholate + Beta-Glucans -> Beta Glucan-Glycocholate Complex  (extracellular)
   Evidence: PMID 19119839, 19337540, 17251929

2. Binding of Betaglucans with Taurocholate (MAR06868)
   taurocholate + Beta-Glucans -> Beta Glucan-Taurocholic Acid Complex  (extracellular)
   Evidence: PMID 19119839, 19337540, 17251929

3. Binding of Betaglucans with Taurodeoxycholate (MAR06869)
   Beta-Glucans + taurodeoxycholate -> Beta Glucan-Taurodeoxycholic Acid Complex  (extracellular)
   Evidence: PMID 19119839, 19337540, 17251929

4. Binding of Guar Gums with Deoxyxholic Acid (MAR06919)
   3alpha,12alpha-dihydroxy-5beta-cholanate + Gums -> Guar Gum-Deoxyxholic Acid Complex  (extracellular)
   Evidence: PMID 21611850, 7825524

5. Binding of Guar Gums with Glycocholate (MAR06920)
   glycocholate + Gums -> Guar Gum-Glycocholate Complex  (extracellular)
   Evidence: PMID 21611850, 7825524

6. Binding of Guar Gums with Taurocholate (MAR06922)
   taurocholate + Gums -> Guar Gum-Taurocholic Acid Complex  (extracellular)
   Evidence: PMID 21611850, 7825524

7. Binding of Pectins with Deoxycholic Acid (MAR07159)
   H+ + 3alpha,12alpha-dihydroxy-5beta-cholanate + Pectin -> Pectin-Deoxycholic Acid Complex  (extracellular)
   Evidence: PMID 16925468, 12537466, 9808647

8. Binding of Pectins with Glycocholate (MAR07176)
   glycocholate + H+ + Pectin -> Pectin-Glycocholate Complex  (extracellular)
   Evidence: PMID 16925468, 12537466, 9808647

9. Binding of Pectins with Taurocholate (MAR07177)
   H+ + taurocholate + Pectin -> Pectin-Taurocholic Acid Complex  (extracellular)
   Evidence: PMID 16925468, 12537466, 9808647

10. Binding of Psyllium with Glycocholate (MAR07195)
   glycocholate + Psyllium -> Psillium-Glycocholic Acid Complex  (extracellular)

11. Binding of Psyllium with Taurocholate (MAR07255)
   taurocholate + Psyllium -> Psyllium-Taurocholic Acid Complex  (extracellular)

12. Binding of Psyllium with Taurodeoxycholate (MAR07439)
   taurodeoxycholate + Psyllium -> Psyllium-Taurodeoxycholic Acid Complex  (extracellular)